142 (SBRG/bigg_models): Transport Outer Membrane Porin
Organism: an organism or community that the file does not name
18 reactions and 4 genes.

reaction | equation | compartment | EC | gene rule | PMID
3PGtex: 3 Phospho D glycerate transport via diffusion extracellular to periplasm | 3-Phospho-D-glycerate [extracellular] <=> 3-Phospho-D-glycerate [periplasm] | several | - | EcolC_3340 or EcolC_2279 or EcolC_1435 | -
ICITtex: Citrate transport via diffusion extracellular to periplasm | Isocitrate [extracellular] <=> Isocitrate [periplasm] | several | - | EcolC_3340 or EcolC_2279 or EcolC_1435 | -
CYSItex: L cystine transport via diffusion extracellular to periplasm | L-Cystine [extracellular] <=> L-Cystine [periplasm] | several | - | EcolC_3340 or EcolC_2279 or EcolC_1435 | -
OAAtex: Oxaloacetate transport via diffusion extracellular to periplasm | Oxaloacetate [extracellular] <=> Oxaloacetate [periplasm] | several | 5.3.2.2 | EcolC_2279 or EcolC_3340 or EcolC_1435 | -
TETtex: Tetrathionate transport via diffusion extracellular to periplasm | Tetrathionate [extracellular] <=> Tetrathionate [periplasm] | several | - | EcolC_3340 or EcolC_2279 or EcolC_1435 | -
SALCHSXtex: Salmochelin SX via diffusion extracellular to periplasm | Salmochelin-SX [extracellular] <=> Salmochelin-SX [periplasm] | several | - | EcolC_3340 or EcolC_2279 or EcolC_1435 | -
ACONCtex: Cisaconitat transport via diffusion extracellular to periplasm | cis-Aconitate [extracellular] <=> cis-Aconitate [periplasm] | several | - | EcolC_3340 or EcolC_2279 or EcolC_1435 | -
AIRStex: Aminoimidazole riboside transport via diffusion extracellular to periplasm | Aminoimidazole-riboside [extracellular] <=> Aminoimidazole-riboside [periplasm] | several | - | EcolC_3340 or EcolC_2279 or EcolC_1435 | -
DRIBtex: Deoxyribose transport via diffusion extracellular to periplasm | 2-Deoxy-D-ribose [extracellular] <=> 2-Deoxy-D-ribose [periplasm] | several | - | EcolC_3340 or EcolC_2279 or EcolC_1435 | -
AEPtex: AEP transport via diffusion extracellular to periplasm | 2-Aminoethylphosphonate [extracellular] <=> 2-Aminoethylphosphonate [periplasm] | several | - | EcolC_3340 or EcolC_2279 or EcolC_1435 | -
TAGtex: D Tagatose transport via diffusion extracellular to periplasm | D-Tagatose [extracellular] <=> D-Tagatose [periplasm] | several | - | EcolC_3340 or EcolC_2279 or EcolC_1435 | -
2PGtex: D Glycerate 2 phosphate transport via diffusion extracellular to periplasm | D-Glycerate-2-phosphate [extracellular] <=> D-Glycerate-2-phosphate [periplasm] | several | - | EcolC_3340 or EcolC_2279 or EcolC_1435 | -
FOAMtex: Formamide transport via diffusion extracellular to periplasm | Formamide [extracellular] <=> Formamide [periplasm] | several | - | EcolC_3340 or EcolC_2279 or EcolC_1435 | -
CLBtex: Cellobiose transport transport via diffusion extracellular to periplasm | cellobiose [extracellular] <=> Cellobiose [periplasm] | several | - | EcolC_3340 or EcolC_2667 or EcolC_2279 or EcolC_1435 | -
RAFFtex: Raffinose transport transport via diffusion extracellular to periplasm | Raffinose [extracellular] <=> Raffinose [periplasm] | several | - | EcolC_3340 or EcolC_2667 or EcolC_2279 or EcolC_1435 | -
3hoxpactex: 3 hydroxyphenylacetic acid transport via diffusion extracellular to periplasm | 3 Hydroxyphenylacetic acid [extracellular] <=> 3 Hydroxyphenylacetic acid [periplasm] | several | - | EcolC_3340 or EcolC_2667 or EcolC_2279 or EcolC_1435 | -
GALAMtex: D Galactosamine transport transport via diffusion extracellular to periplasm | D Galactosamine [extracellular] <=> D Galactosamine [periplasm] | several | - | EcolC_3340 or EcolC_2667 or EcolC_2279 or EcolC_1435 | -
SALCNtex: Salicin transport transport via diffusion extracellular to periplasm | Salicin [extracellular] <=> Salicin [periplasm] | several | - | EcolC_3340 or EcolC_2667 or EcolC_2279 or EcolC_1435 | -

Genes: EcolC_3340, EcolC_2279, EcolC_1435, EcolC_2667